AGORA2 Escherichia coli p0305293 10: Purine catabolism
Organism: Escherichia coli p0305293 10
15 reactions and 16 genes.

- 5-amino-1-(5-phospho-D-ribosyl)imidazole-4-carboxylate + H+ → 5-amino-1-(5-phospho-D-ribosyl)imidazole + CO2 in the cytosol. 5aizc decarboxylase (EC 4.1.1.21), encoded by (ECP030529310_RS19590 and ECP030529310_RS19595) or ECP030529310_RS19590 or ECP030529310_RS19595.
- Adenosine + H2O + H+ → Inosine + Ammonium in the cytosol. Adenosine Deaminase (EC 3.5.4.4), encoded by ECP030529310_RS13940.
- Inosine + phosphate ⇌ Hypoxanthine + alpha-D-Ribose 1-phosphate in the cytosol. Purine-Nucleoside Phosphorylase (Inosine) (EC 2.4.2.1, 2.4.2.15), encoded by ECP030529310_RS00120.
- Deoxyinosine + phosphate ⇌ 2-Deoxy-D-ribose 1-phosphate + Hypoxanthine in the cytosol. Purine-Nucleoside Phosphorylase (Deoxyinosine) (EC 2.4.2.1, 2.4.2.4), encoded by ECP030529310_RS00120.
- 2-deoxyadenosine + phosphate ⇌ 2-Deoxy-D-ribose 1-phosphate + Adenine in the cytosol. Purine-Nucleoside Phosphorylase (Deoxyadenosine) (EC 2.4.2.1), encoded by ECP030529310_RS00120.
- Deoxyguanosine + phosphate ⇌ 2-Deoxy-D-ribose 1-phosphate + Guanine in the cytosol. Purine-Nucleoside Phosphorylase (Deoxyguanosine) (EC 2.4.2.1, 2.4.2.4), encoded by ECP030529310_RS00120.
- Guanine + H2O + H+ → Ammonium + Xanthine in the cytosol. Guanine Deaminase (EC 3.5.4.3), encoded by ECP030529310_RS07960.
- Diphosphate + Xanthosine 5-phosphate ⇌ 5-Phospho-alpha-D-ribose 1-diphosphate + Xanthine in the cytosol. Xanthine phosphoribosyltransferase, reversible (EC 2.4.2.22, 2.4.2.8), encoded by ECP030529310_RS21515 or ECP030529310_RS20785.
- H2O + NAD+ + Xanthine → H+ + NADH + Urate in the cytosol. Xanthine:NAD+ Oxidoreductase (EC 1.17.1.4), encoded by ECP030529310_RS20725 or (ECP030529310_RS08035 and ECP030529310_RS08030 and ECP030529310_RS08040).
- Guanosine + phosphate ⇌ Guanine + alpha-D-Ribose 1-phosphate in the cytosol. Purine-Nucleoside Phosphorylase (Guanosine) (EC 2.4.2.1, 2.4.2.15), encoded by ECP030529310_RS00120.
- Adenosine + H2O → Adenine + D-ribose in the cytosol. adenosine hydrolase (EC 3.2.2.8), encoded by ECP030529310_RS21975 or ECP030529310_RS11295.
- Allantoin + H2O → allantoate + H+ in the cytosol. allantoinase (EC 3.5.2.5), encoded by ECP030529310_RS19540.
- H2O + IMP → Inosine + phosphate in the cytosol. 5-Nucleotidase (IMP) (EC 3.1.3.5, 3.1.3.99), encoded by ECP030529310_RS19790.
- NAD+ + (-)-Ureidoglycolate → H+ + NADH + Oxalureate in the cytosol. ureidoglycolate dehydrogenase (EC 1.1.1.154), encoded by ECP030529310_RS19565.
- NADP+ + (-)-Ureidoglycolate ⇌ H+ + NADPH + Oxalureate in the cytosol. (S)-urdglyc[c]:nad[c]P+ oxidoreductase (EC 1.1.1.154), encoded by ECP030529310_RS19565.

Genes: ECP030529310_RS19590, ECP030529310_RS19595, ECP030529310_RS13940, ECP030529310_RS21975, ECP030529310_RS11295, ECP030529310_RS19540, ECP030529310_RS07960, ECP030529310_RS19790, ECP030529310_RS00120, ECP030529310_RS19565, ECP030529310_RS21515, ECP030529310_RS20785, ECP030529310_RS20725, ECP030529310_RS08035, ECP030529310_RS08030, ECP030529310_RS08040